SRR22360830_bin.16 (ParkinsonLab/Chicken_microbiome): adenosine ribonucleotides de novo biosynthesis
Organism: an organism or community that the file does not name
3 reactions and 2 genes.

reaction | equation | compartment | EC | gene rule | PMID
ATP:AMP phosphotransferase | H+ + AMP + ATP ⇌ 2 ADP | cytosol | 2.7.4.3 | k141_115664_563_1192 | -
IMP:L-aspartate ligase (GDP-forming) | GTP + L-Aspartate + IMP → Phosphate + 2 H+ + GDP + Adenylosuccinate | cytosol | 6.3.4.4 | k141_23309_2347_3597 | -
ATP:dAMP phosphotransferase | H+ + ATP + dAMP ⇌ ADP + dADP | cytosol | 2.7.4.3 | k141_115664_563_1192 | -

Genes: k141_115664_563_1192, k141_23309_2347_3597